Carbon fixation pathways in prokaryotes in Methanocaldococcus vulcanius (strain ATCC 700851 / DSM 12094 / M7)
Subsystem of Path2Models BMID000000140852, a genome-scale metabolic model of Methanocaldococcus vulcanius (strain ATCC 700851 / DSM 12094 / M7). It holds 22 reactions and 44 genes.
The model assigns no subsystems; reactions are grouped by the KEGG pathway of their KEGG reaction, so a group may be only a fragment of its pathway. Arrows are two-way because the pipeline did not curate directions.

1. Succinate:CoA ligase (ADP-forming) (MNXR4958_i), EC 6.2.1.4, 6.2.1.5
   ADP + phosphate + succinyl-CoA(5-) ⇌ CoA + succinate(2-) + ATP  (intracellular)
   Genes: sucD or sucC
   KEGG R00405

2. Succinate:(acceptor) oxidoreductase (MNXR55430_i), EC 1.3.5.1, 1.3.99.1
   H(+) + succinate(2-) + FAD ⇌ H(+) + FADH2 + fumarate(2-)  (intracellular)
   Genes: tfrB or tfrA
   KEGG R00408

3. (S)-malate hydro-lyase (fumarate-forming) (MNXR2338_i), EC 4.2.1.2
   H2O + fumarate(2-) ⇌ (S)-malate  (intracellular)
   Genes: METVU_RS02555 or METVU_RS03855 or MetaCyc_GHFP_525_MONOMER or MetaCyc_GHFP_799_MONOMER
   KEGG R01082

4. (S)-malate:NAD+ oxidoreductase (MNXR3464_i), EC 1.1.1.299, 1.1.1.37, 1.1.1.38
   H(+) + NADH(2-) + oxaloacetate ⇌ NAD(+) + (S)-malate  (intracellular)
   Genes: mdhB or MetaCyc_GHFP_367_MONOMER
   KEGG R00342

5. succinyl-CoA:malate CoA-transferase (MNXR14596_i), EC 2.8.3.-
   succinyl-CoA(5-) + (S)-malate ⇌ (S)-malyl-CoA + succinate(2-)  (intracellular)
   Genes: sucD or sucC
   KEGG R00406

6. Acetyl-CoA:acetyl-CoA C-acetyltransferase (MNXR341_i), EC 2.3.1.16, 2.3.1.9
   CoA + acetoacetyl-CoA(4-) ⇌ 2 acetyl-CoA(4-)  (intracellular)
   Genes: METVU_RS02710
   KEGG R00238

7. pyruvate:ferredoxin 2-oxidoreductase (CoA-acetylating) (MNXR56605_i), EC 1.2.7.-, 1.2.7.1
   H(+) + CO(2) + reduced ferredoxin + acetyl-CoA(4-) ⇌ CoA + oxidized ferredoxin + pyruvate  (intracellular)
   Genes: METVU_RS05660 or porD or porA or porB or METVU_RS06430 or MetaCyc_GHFP_1170_MONOMER or MetaCyc_GHFP_1171_MONOMER or MetaCyc_GHFP_1173_MONOMER
   KEGG R01196

8. 2-oxoglutarate:ferredoxin oxidoreductase (decarboxylating) (MNXR3972_i), EC 1.2.7.3
   2 H(+) + CO(2) + 2 reduced ferredoxin + succinyl-CoA(5-) ⇌ CoA + 2 oxidized ferredoxin + 2-oxoglutarate  (intracellular)
   Genes: METVU_RS03405 or METVU_RS06065 or METVU_RS06070 or METVU_RS07170 or METVU_RS06430
   KEGG R01197

9. carbon-monoxide,water:ferredoxin oxidoreductase (MNXR8397_i), EC 1.2.7.4
   CO(2) + reduced ferredoxin ⇌ oxidized ferredoxin + H2O + carbon monoxide(1+)  (intracellular)
   Genes: cooS or METVU_RS05680 or acsB or cdhB or cdhA
   KEGG R07157

10. Tetrahydrofolate + Acetyl-CoA <=> 5-Methyltetrahydrofolate + CoA + CO (R10243_i), EC 2.3.1.169
   (6S)-5,6,7,8-tetrahydrofolate + acetyl-CoA(4-) ⇌ 5-methyltetrahydrofolate(2-) + CoA + carbon monoxide(1+)  (intracellular)
   Genes: cdhD or acsC
   KEGG R10243

11. Pyruvate:carbon-dioxide ligase (ADP-forming) (MNXR4112_i), EC 6.4.1.1
   pyruvate + ATP + bicarbonate ⇌ H(+) + oxaloacetate + ADP + phosphate  (intracellular)
   Genes: oadA or MetaCyc_GHFP_887_MONOMER or MetaCyc_GHFP_889_MONOMER
   KEGG R00344

12. ATP:pyruvate,water phosphotransferase (MNXR4414_i), EC 2.7.9.2
   H2O + pyruvate + ATP ⇌ 2 H(+) + AMP + phosphoenolpyruvate + phosphate  (intracellular)
   Genes: ppsA or pyk or MetaCyc_GHFP_956_MONOMER
   KEGG R00199

13. Acetyl-CoA:carbon-dioxide ligase (ADP-forming) (MNXR358_i), EC 6.4.1.2
   H(+) + malonyl-CoA(5-) + ADP + phosphate ⇌ acetyl-CoA(4-) + ATP + bicarbonate  (intracellular)
   Genes: METVU_RS04285
   KEGG R00742

14. Propanoyl-CoA:carbon-dioxide ligase (ADP-forming) (MNXR4384_i), EC 6.4.1.3
   H(+) + (S)-methylmalonyl-CoA(5-) + ADP + phosphate ⇌ ATP + bicarbonate + propionyl-CoA(4-)  (intracellular)
   Genes: METVU_RS04285
   KEGG R01859

15. Acetate:CoA ligase (AMP-forming) (MNXR453_i), EC 6.2.1.1
   diphosphate(3-) + AMP + acetyl-CoA(4-) ⇌ CoA + acetate + ATP  (intracellular)
   Genes: MetaCyc_GHFP_1334_MONOMER
   KEGG R00235

16. ATP:acetate phosphotransferase (MNXR390_i), EC 2.7.2.1, 2.7.2.15
   acetyl phosphate(2-) + ADP ⇌ acetate + ATP  (intracellular)
   Genes: MetaCyc_GHFP_235_MONOMER
   KEGG R00315

17. acetyl-CoA:phosphate acetyltransferase (MNXR4502_i), EC 2.3.1.8
   CoA + acetyl phosphate(2-) ⇌ acetyl-CoA(4-) + phosphate  (intracellular)
   KEGG R00230

18. Formate:tetrahydrofolate ligase (ADP-forming) (MNXR2319_i), EC 3.5.4.9, 6.3.4.3
   ATP + formate + (6S)-5,6,7,8-tetrahydrofolate ⇌ 10-formyltetrahydrofolate(2-) + ADP + phosphate  (intracellular)
   Genes: purT
   KEGG R00943

19. 5,10-Methenyltetrahydrofolate 5-hydrolase (decyclizing) (MNXR3641_i), EC 3.5.4.9, 6.3.4.3
   H2O + (6R)-5,10-methenyltetrahydrofolate ⇌ H(+) + 10-formyltetrahydrofolate(2-)  (intracellular)
   KEGG R01655

20. formate:NADP+ oxidoreductase (MNXR6148_i), EC 1.2.1.2, 1.2.1.43
   formate + NADP(+) ⇌ CO(2) + NADPH  (intracellular)
   Genes: METVU_RS03485 or METVU_RS03490 or METVU_RS05695 or MetaCyc_GHFP_1176_MONOMER
   KEGG R00134

21. citrate hydro-lyase (cis-aconitate-forming) (MNXR443_i), EC 4.2.1.3, 4.2.1.4
   H2O + cis-aconitate(3-) ⇌ citrate  (intracellular)
   KEGG R01325

22. 5,10-methylenetetrahydrofolate:NADP+ oxidoreductase (MNXR3642_i), EC 1.5.1.5
   (6R)-5,10-methylenetetrahydrofolate + NADP(+) ⇌ (6R)-5,10-methenyltetrahydrofolate + NADPH  (intracellular)
   KEGG R01220

Genes: METVU_RS05660, porD, porA, porB, METVU_RS06430, MetaCyc_GHFP_1170_MONOMER, MetaCyc_GHFP_1171_MONOMER, MetaCyc_GHFP_1173_MONOMER, METVU_RS03405, METVU_RS06065, METVU_RS06070, METVU_RS07170, sucD, sucC, METVU_RS02555, METVU_RS03855, MetaCyc_GHFP_525_MONOMER, MetaCyc_GHFP_799_MONOMER, mdhB, MetaCyc_GHFP_367_MONOMER, oadA, MetaCyc_GHFP_887_MONOMER, MetaCyc_GHFP_889_MONOMER, METVU_RS02710, METVU_RS04285, ppsA, pyk, MetaCyc_GHFP_956_MONOMER, tfrB, tfrA, cooS, METVU_RS05680, acsB, cdhB, cdhA, purT, METVU_RS03485, METVU_RS03490, METVU_RS05695, MetaCyc_GHFP_1176_MONOMER, cdhD, acsC, MetaCyc_GHFP_1334_MONOMER, MetaCyc_GHFP_235_MONOMER